iJN746 (SBRG/bigg_models): Fatty Acid Metabolism
Organism: Pseudomonas putida KT2440
36 reactions and 12 genes.

reaction | equation | compartment | EC | gene rule | PMID
ECOAH1: 3-hydroxyacyl-CoA dehydratase (3-hydroxybutanoyl-CoA) | (S)-3-Hydroxybutanoyl-CoA <=> H2O + Crotonoyl-CoA | cytosol | 4.2.1.150, 4.2.1.17, 4.2.1.55 | (PP_2217) or (PP_2136) | -
ACOAD1f: Acyl-CoA dehydrogenase (butanoyl-CoA) | FAD + Butanoyl-CoA <=> FADH2 + Crotonoyl-CoA | cytosol | 1.3.3.6, 1.3.8.1, 1.3.8.7 | (PP_1893) or (PP_2216) | -
ECOAH2: 3-hydroxyacyl-CoA dehydratase (3-hydroxyhexanoyl-CoA) | (S)-3-Hydroxyhexanoyl-CoA <=> H2O + trans-Hex-2-enoyl-CoA | cytosol | 4.2.1.17, 4.2.1.74 | (PP_2217) or (PP_2136) | -
ACOAD2f: Acyl-CoA dehydrogenase (hexanoyl-CoA) | FAD + Hexanoyl-CoA (n-C6:0CoA) <=> FADH2 + trans-Hex-2-enoyl-CoA | cytosol | 1.3.99.3 | (PP_2216) or (PP_1893) | -
ECOAH3: 3-hydroxyacyl-CoA dehydratase (3-hydroxyoctanoyl-CoA) | (S)-3-Hydroxyoctanoyl-CoA <=> H2O + trans-Oct-2-enoyl-CoA | cytosol | 4.2.1.17, 4.2.1.74 | (PP_2136) or (PP_2217) | -
ACOAD3f: Acyl-CoA dehydrogenase (octanoyl-CoA) | Octanoyl-CoA (n-C8:0CoA) + FAD <=> FADH2 + trans-Oct-2-enoyl-CoA | cytosol | 1.3.3.6, 1.3.8.7, 1.3.8.8 | PP_1893 | -
ECOAH4: 3-hydroxyacyl-CoA dehydratase (3-hydroxydecanoyl-CoA) | (S)-3-Hydroxydecanoyl-CoA <=> trans-Dec-2-enoyl-CoA + H2O | cytosol | 4.2.1.17, 4.2.1.74 | (PP_2136) or (PP_2217) | -
ACOAD4f: Acyl-CoA dehydrogenase (decanoyl-CoA) | Decanoyl-CoA (n-C10:0CoA) + FAD <=> trans-Dec-2-enoyl-CoA + FADH2 | cytosol | 1.3.99.3 | PP_1893 | -
ECOAH5: 3-hydroxyacyl-CoA dehydratase (3-hydroxydodecanoyl-CoA) | (S)-3-Hydroxydodecanoyl-CoA <=> H2O + trans-Dodec-2-enoyl-CoA | cytosol | 4.2.1.17, 4.2.1.74 | (PP_2217) or (PP_2136) | -
ACOAD5f: Acyl-CoA dehydrogenase (dodecanoyl-CoA) | Dodecanoyl-CoA (n-C12:0CoA) + FAD <=> trans-Dodec-2-enoyl-CoA + FADH2 | cytosol | 1.3.3.6, 1.3.8.7, 1.3.8.8 | PP_1893 | -
ECOAH6: 3-hydroxyacyl-CoA dehydratase (3-hydroxytetradecanoyl-CoA) | (S)-3-Hydroxytetradecanoyl-CoA <=> H2O + trans-Tetradec-2-enoyl-CoA | cytosol | 4.2.1.17, 4.2.1.74 | (PP_2217) or (PP_2136) | -
ACOAD6f: Acyl-CoA dehydrogenase (tetradecanoyl-CoA) | Tetradecanoyl-CoA (n-C14:0CoA) + FAD <=> FADH2 + trans-Tetradec-2-enoyl-CoA | cytosol | 1.3.3.6, 1.3.8.7, 1.3.8.8 | PP_1893 | -
ECOAH7: 3-hydroxyacyl-CoA dehydratase (3-hydroxyhexadecanoyl-CoA) | (S)-3-Hydroxyhexadecanoyl-CoA <=> H2O + trans-Hexadec-2-enoyl-CoA | cytosol | 4.2.1.17, 4.2.1.74 | (PP_2217) or (PP_2136) | -
ACOAD7f: Acyl-CoA dehydrogenase (hexadecanoyl-CoA) | Palmitoyl-CoA (n-C16:0CoA) + FAD <=> FADH2 + trans-Hexadec-2-enoyl-CoA | cytosol | 1.3.3.6, 1.3.8.7, 1.3.8.8 | PP_1893 | -
FACOAL100t2pp: Fatty-acid-CoA ligase (decanoate transport via vectoral Co-A coupling) | H+ [periplasm] + Decanoate (n-C10:0) [periplasm] + ATP [cytosol] + CoA [cytosol] => AMP [cytosol] + Decanoyl-CoA (n-C10:0CoA) [cytosol] + H+ [cytosol] + Diphosphate [cytosol] | several | - | (PP_4549 or PP_2213) or (PP_4550) | -
FACOAL120t2pp: Fatty-acid-CoA ligase (dodecanoate transport via vectoral Co-A coupling) | Dodecanoate (n-C12:0) [periplasm] + CoA [cytosol] + ATP [cytosol] + H+ [periplasm] => Dodecanoyl-CoA (n-C12:0CoA) [cytosol] + AMP [cytosol] + H+ [cytosol] + Diphosphate [cytosol] | several | - | (PP_4550) or (PP_2213 or PP_4549) | -
FACOAL140t2pp: Fatty-acid-CoA ligase (tetradecanoate transport via vectoral Co-A coupling) | tetradecanoate (n-C14:0) [periplasm] + ATP [cytosol] + CoA [cytosol] + H+ [periplasm] => AMP [cytosol] + Tetradecanoyl-CoA (n-C14:0CoA) [cytosol] + H+ [cytosol] + Diphosphate [cytosol] | several | - | (PP_4550) or (PP_2213 or PP_4549) | -
FACOAL160t2pp: Fatty-acid-CoA ligase (hexadecanoate transport via vectoral Co-A coupling) | H+ [periplasm] + ATP [cytosol] + Hexadecanoate (n-C16:0) [periplasm] + CoA [cytosol] => Palmitoyl-CoA (n-C16:0CoA) [cytosol] + AMP [cytosol] + H+ [cytosol] + Diphosphate [cytosol] | several | - | (PP_4550) or (PP_2213 or PP_4549) | -
FACOAL60t2pp: Fatty-acid-CoA ligase (hexanoate transport via vectoral Co-A coupling) | H+ [periplasm] + Hexanoate (n-C6:0) [periplasm] + ATP [cytosol] + CoA [cytosol] => Hexanoyl-CoA (n-C6:0CoA) [cytosol] + AMP [cytosol] + H+ [cytosol] + Diphosphate [cytosol] | several | - | (PP_4550) or (PP_2213 or PP_4549) | -
FACOAL80t2pp: Fatty-acid-CoA ligase (octanoate transport via vectoral Co-A coupling) | H+ [periplasm] + octanoate (n-C8:0) [periplasm] + ATP [cytosol] + CoA [cytosol] => H+ [cytosol] + AMP [cytosol] + Octanoyl-CoA (n-C8:0CoA) [cytosol] + Diphosphate [cytosol] | several | - | (PP_4550) or (PP_2213 or PP_4549) | -
HACD1i: 3-hydroxyacyl-CoA dehydrogenase (acetoacetyl-CoA) | (S)-3-Hydroxybutanoyl-CoA + NAD+ => NADH + H+ + Acetoacetyl-CoA | cytosol | 1.1.1.35 | (PP_2136) or (PP_2214) | -
ACACT1r: Acetyl-CoA C-acetyltransferase | 2 Acetyl-CoA <=> CoA + Acetoacetyl-CoA | cytosol | 2.3.1.9 | PP_2051 | -
KAT1: 3-ketoacyl-CoA thiolase | Acetoacetyl-CoA + CoA => 2 Acetyl-CoA | cytosol | 2.3.1.9 | (PP_2137) or (PP_2215) | -
HACD2i: 3-hydroxyacyl-CoA dehydrogenase (3-oxohexanoyl-CoA) | NAD+ + (S)-3-Hydroxyhexanoyl-CoA => 3-Oxohexanoyl-CoA + NADH + H+ | cytosol | 1.1.1.211, 1.1.1.35 | (PP_2136) or (PP_2214) | -
KAT2 | CoA + 3-Oxohexanoyl-CoA => Acetyl-CoA + Butanoyl-CoA | cytosol | - | (PP_2137) or (PP_2215) | -
HACD3i: 3-hydroxyacyl-CoA dehydrogenase (3-oxooctanoyl-CoA) | (S)-3-Hydroxyoctanoyl-CoA + NAD+ => 3-Oxooctanoyl-CoA + NADH + H+ | cytosol | 1.1.1.211, 1.1.1.35 | (PP_2136) or (PP_2214) | -
KAT3 | 3-Oxooctanoyl-CoA + CoA => Acetyl-CoA + Hexanoyl-CoA (n-C6:0CoA) | cytosol | - | PP_2137 | -
HACD4i: 3-hydroxyacyl-CoA dehydrogenase (3-oxodecanoyl-CoA) | (S)-3-Hydroxydecanoyl-CoA + NAD+ => 3-Oxodecanoyl-CoA + H+ + NADH | cytosol | 1.1.1.211, 1.1.1.35 | (PP_2136) or (PP_2214) | -
KAT4 | CoA + 3-Oxodecanoyl-CoA => Octanoyl-CoA (n-C8:0CoA) + Acetyl-CoA | cytosol | - | PP_2137 | -
HACD5i: 3-hydroxyacyl-CoA dehydrogenase (3-oxododecanoyl-CoA) | (S)-3-Hydroxydodecanoyl-CoA + NAD+ => NADH + H+ + 3-Oxododecanoyl-CoA | cytosol | 1.1.1.211, 1.1.1.35 | (PP_2136) or (PP_2214) | -
KAT5 | CoA + 3-Oxododecanoyl-CoA => Acetyl-CoA + Decanoyl-CoA (n-C10:0CoA) | cytosol | - | PP_2137 | -
HACD6i: 3-hydroxyacyl-CoA dehydrogenase (3-oxotetradecanoyl-CoA) | NAD+ + (S)-3-Hydroxytetradecanoyl-CoA => NADH + 3-Oxotetradecanoyl-CoA + H+ | cytosol | 1.1.1.211, 1.1.1.35 | (PP_2136) or (PP_2214) | -
KAT6 | CoA + 3-Oxotetradecanoyl-CoA => Acetyl-CoA + Dodecanoyl-CoA (n-C12:0CoA) | cytosol | - | PP_2137 | -
HACD7i: 3-hydroxyacyl-CoA dehydrogenase (3-oxohexadecanoyl-CoA) | (S)-3-Hydroxyhexadecanoyl-CoA + NAD+ => 3-Oxohexadecanoyl-CoA + H+ + NADH | cytosol | 1.1.1.211, 1.1.1.35 | (PP_2214) or (PP_2136) | -
KAT7 | 3-Oxohexadecanoyl-CoA + CoA => Acetyl-CoA + Tetradecanoyl-CoA (n-C14:0CoA) | cytosol | - | PP_2137 | -
RNADRr | NADH + Oxidized rubredoxin <=> H+ + Reduced rubredoxin + NAD+ | cytosol | 1.18.1.1, 1.18.1.4 | PP_5314 | -